Pathway: Metabolic pathways - Pseudomonas denitrificans (nom. rej.) (part 2 of 9)
KEGG pathway pden01100
Organism: Pseudomonas denitrificans (nom. rej.) (Prokaryotes > Bacteria > other Gammaproteobacteria > Halopseudomonas)
Derived from the reference map by orthology, which does not show that the pathway is active here.

Valine/isoleucine biosynthesis, pyruvate => valine / 2-oxobutanoate => isoleucine (module M00019, complete in this genome)
10) (S)-3-Methyl-2-oxopentanoic acid <=> L-Isoleucine. L-Isoleucine + 2-Oxoglutarate <=> (S)-3-Methyl-2-oxopentanoic acid + L-Glutamate (R02199, EC 2.6.1.42). Catalysed by branched-chain amino acid aminotransferase: F1C79_28915.

Histidine biosynthesis, PRPP => histidine (module M00026, complete in this genome)
1) 5-Phospho-alpha-D-ribose 1-diphosphate <=> 1-(5-Phospho-D-ribosyl)-ATP. 1-(5-Phospho-D-ribosyl)-ATP + Diphosphate <=> ATP + 5-Phospho-alpha-D-ribose 1-diphosphate (R01071, EC 2.4.2.17). Catalysed by ATP phosphoribosyltransferase: F1C79_30645; ATP phosphoribosyltransferase regulatory subunit: F1C79_20930.
2) 1-(5-Phospho-D-ribosyl)-ATP <=> Phosphoribosyl-AMP. 1-(5-Phospho-D-ribosyl)-ATP + H2O <=> Phosphoribosyl-AMP + Diphosphate (R04035, EC 3.6.1.31). Catalysed by phosphoribosyl-ATP pyrophosphohydrolase: F1C79_26890.
3) Phosphoribosyl-AMP <=> 5-(5-Phospho-D-ribosylaminoformimino)-1-(5-phosphoribosyl)-imidazole-4-carboxamide. Phosphoribosyl-AMP + H2O <=> 5-(5-Phospho-D-ribosylaminoformimino)-1-(5-phosphoribosyl)-imidazole-4-carboxamide (R04037, EC 3.5.4.19). Catalysed by phosphoribosyl-AMP cyclohydrolase: hisI (F1C79_26895).
4) 5-(5-Phospho-D-ribosylaminoformimino)-1-(5-phosphoribosyl)-imidazole-4-carboxamide <=> N-(5'-Phospho-D-1'-ribulosylformimino)-5-amino-1-(5''-phospho-D-ribosyl)-4-imidazolecarboxamide (R04640, EC 5.3.1.16). Catalysed by phosphoribosylformimino-5-aminoimidazole carboxamide ribotide isomerase: hisA (F1C79_22015).
5) N-(5'-Phospho-D-1'-ribulosylformimino)-5-amino-1-(5''-phospho-D-ribosyl)-4-imidazolecarboxamide <=> D-erythro-1-(Imidazol-4-yl)glycerol 3-phosphate. N-(5'-Phospho-D-1'-ribulosylformimino)-5-amino-1-(5''-phospho-D-ribosyl)-4-imidazolecarboxamide + L-Glutamine <=> D-erythro-1-(Imidazol-4-yl)glycerol 3-phosphate + 1-(5'-Phosphoribosyl)-5-amino-4-imidazolecarboxamide + L-Glutamate (R04558, EC 4.3.2.10). Catalysed by imidazole glycerol-phosphate synthase subunit HisF: hisF (F1C79_22010); imidazole glycerol-phosphate synthase subunit HisH: hisH (F1C79_22025).
6) D-erythro-1-(Imidazol-4-yl)glycerol 3-phosphate <=> 3-(Imidazol-4-yl)-2-oxopropyl phosphate. D-erythro-1-(Imidazol-4-yl)glycerol 3-phosphate <=> 3-(Imidazol-4-yl)-2-oxopropyl phosphate + H2O (R03457, EC 4.2.1.19). Catalysed by imidazoleglycerol-phosphate dehydratase: hisB (F1C79_22030).
7) 3-(Imidazol-4-yl)-2-oxopropyl phosphate <=> L-Histidinol phosphate. L-Histidinol phosphate + 2-Oxoglutarate <=> 3-(Imidazol-4-yl)-2-oxopropyl phosphate + L-Glutamate (R03243, EC 2.6.1.9). Catalysed by histidinol-phosphate aminotransferase: F1C79_02160, F1C79_30655.
8) L-Histidinol phosphate <=> L-Histidinol. L-Histidinol phosphate + H2O <=> L-Histidinol + Orthophosphate (R03013, EC 3.1.3.15). Catalysed by histidinol-phosphatase: F1C79_15855, F1C79_22675.
9) L-Histidinol <=> L-Histidinal. L-Histidinol + NAD+ <=> L-Histidinal + NADH + H+ (R03012, EC 1.1.1.23). Catalysed by histidinol dehydrogenase: hisD (F1C79_30650).
10) L-Histidinal <=> L-Histidine. L-Histidinal + H2O + NAD+ <=> L-Histidine + NADH + H+ (R01163, EC 1.1.1.23). Catalysed by histidinol dehydrogenase: hisD.

Lysine biosynthesis, succinyl-DAP pathway, aspartate => lysine (module M00016, complete in this genome)
1) L-Aspartate <=> 4-Phospho-L-aspartate. ATP + L-Aspartate <=> ADP + 4-Phospho-L-aspartate (R00480, EC 2.7.2.4). Catalysed by aspartate kinase: F1C79_02335.
2) 4-Phospho-L-aspartate <=> L-Aspartate 4-semialdehyde. L-Aspartate 4-semialdehyde + Orthophosphate + NADP+ <=> 4-Phospho-L-aspartate + NADPH + H+ (R02291, EC 1.2.1.11). Catalysed by aspartate-semialdehyde dehydrogenase: asd (F1C79_14120).
3) L-Aspartate 4-semialdehyde <=> (2S,4S)-4-Hydroxy-2,3,4,5-tetrahydrodipicolinate. L-Aspartate 4-semialdehyde + Pyruvate <=> (2S,4S)-4-Hydroxy-2,3,4,5-tetrahydrodipicolinate + H2O (R10147, EC 4.3.3.7). Catalysed by 4-hydroxy-tetrahydrodipicolinate synthase: dapA (F1C79_08480), F1C79_16065.
4) (2S,4S)-4-Hydroxy-2,3,4,5-tetrahydrodipicolinate <=> 2,3,4,5-Tetrahydrodipicolinate. 2,3,4,5-Tetrahydrodipicolinate + NAD+ + H2O <=> (2S,4S)-4-Hydroxy-2,3,4,5-tetrahydrodipicolinate + NADH + H+ (R04198, EC 1.17.1.8). Catalysed by 4-hydroxy-tetrahydrodipicolinate reductase: dapB (F1C79_19730). Alternatively: 2,3,4,5-Tetrahydrodipicolinate + NADP+ + H2O <=> (2S,4S)-4-Hydroxy-2,3,4,5-tetrahydrodipicolinate + NADPH + H+ (R04199, EC 1.17.1.8). Catalysed by 4-hydroxy-tetrahydrodipicolinate reductase: dapB.
5) 2,3,4,5-Tetrahydrodipicolinate <=> N-Succinyl-2-L-amino-6-oxoheptanedioate. Succinyl-CoA + 2,3,4,5-Tetrahydrodipicolinate + H2O <=> CoA + N-Succinyl-2-L-amino-6-oxoheptanedioate (R04365, EC 2.3.1.117). Catalysed by 2,3,4,5-tetrahydropyridine-2,6-dicarboxylate N-succinyltransferase: dapD (F1C79_01400).
6) N-Succinyl-2-L-amino-6-oxoheptanedioate <=> N-Succinyl-LL-2,6-diaminoheptanedioate. N-Succinyl-LL-2,6-diaminoheptanedioate + 2-Oxoglutarate <=> N-Succinyl-2-L-amino-6-oxoheptanedioate + L-Glutamate (R04475, EC 2.6.1.17). Catalysed by N-succinyldiaminopimelate aminotransferase: F1C79_01420.
7) N-Succinyl-LL-2,6-diaminoheptanedioate <=> LL-2,6-Diaminoheptanedioate. N-Succinyl-LL-2,6-diaminoheptanedioate + H2O <=> Succinate + LL-2,6-Diaminoheptanedioate (R02734, EC 3.5.1.18). Catalysed by succinyl-diaminopimelate desuccinylase: dapE (F1C79_01375).
8) LL-2,6-Diaminoheptanedioate <=> meso-2,6-Diaminoheptanedioate (R02735, EC 5.1.1.7). Catalysed by diaminopimelate epimerase: dapF (F1C79_02935), dapF (F1C79_23130).
9) meso-2,6-Diaminoheptanedioate <=> L-Lysine. meso-2,6-Diaminoheptanedioate <=> L-Lysine + CO2 (R00451, EC 4.1.1.20). Catalysed by diaminopimelate decarboxylase: lysA (F1C79_05870).

Pimeloyl-ACP biosynthesis, BioC-BioH pathway, malonyl-ACP => pimeloyl-ACP (module M00572, complete in this genome)
1) Malonyl-[acyl-carrier protein] <=> Malonyl-[acp] methyl ester. S-Adenosyl-L-methionine + Malonyl-[acyl-carrier protein] <=> S-Adenosyl-L-homocysteine + Malonyl-[acp] methyl ester (R09543, EC 2.1.1.197). Catalysed by malonyl-CoA O-methyltransferase: bioC (F1C79_27195).
2) Malonyl-[acp] methyl ester <=> 3-Ketoglutaryl-[acp] methyl ester. Malonyl-[acp] methyl ester + Malonyl-[acyl-carrier protein] <=> 3-Ketoglutaryl-[acp] methyl ester + CO2 + Acyl-carrier protein (R10115, EC 2.3.1.179, 2.3.1.41). Catalysed by 3-oxoacyl-[acyl-carrier-protein] synthase I: fabB, F1C79_21475; 3-oxoacyl-[acyl-carrier-protein] synthase II: fabF, F1C79_21490.
3) 3-Ketoglutaryl-[acp] methyl ester <=> 3-Hydroxyglutaryl-[acp] methyl ester. 3-Ketoglutaryl-[acp] methyl ester + NADPH + H+ <=> 3-Hydroxyglutaryl-[acp] methyl ester + NADP+ (R10116, EC 1.1.1.100). Catalysed by 3-oxoacyl-[acyl-carrier protein] reductase: F1C79_05685, F1C79_05835, F1C79_06425, F1C79_09230, F1C79_09505, F1C79_10090, F1C79_11895, fabG, F1C79_20155, F1C79_24050, F1C79_30955.
4) 3-Hydroxyglutaryl-[acp] methyl ester <=> Enoylglutaryl-[acp] methyl ester. 3-Hydroxyglutaryl-[acp] methyl ester <=> Enoylglutaryl-[acp] methyl ester + H2O (R10117, EC 4.2.1.59). Catalysed by 3-hydroxyacyl-[acyl-carrier-protein] dehydratase: fabZ.
5) Enoylglutaryl-[acp] methyl ester <=> Glutaryl-[acp] methyl ester. Enoylglutaryl-[acp] methyl ester + NADPH + H+ <=> Glutaryl-[acp] methyl ester + NADP+ (R10118, EC 1.3.1.10). Catalysed by enoyl-[acyl-carrier protein] reductase I: F1C79_04180.
6) Glutaryl-[acp] methyl ester <=> 3-Ketopimeloyl-[acp] methyl ester. Glutaryl-[acp] methyl ester + Malonyl-[acyl-carrier protein] <=> 3-Ketopimeloyl-[acp] methyl ester + CO2 + Acyl-carrier protein (R10119, EC 2.3.1.179, 2.3.1.41). Catalysed by 3-oxoacyl-[acyl-carrier-protein] synthase I: fabB, F1C79_21475; 3-oxoacyl-[acyl-carrier-protein] synthase II: fabF, F1C79_21490.
7) 3-Ketopimeloyl-[acp] methyl ester <=> 3-Hydroxypimeloyl-[acp] methyl ester. 3-Ketopimeloyl-[acp] methyl ester + NADPH + H+ <=> 3-Hydroxypimeloyl-[acp] methyl ester + NADP+ (R10120, EC 1.1.1.100). Catalysed by 3-oxoacyl-[acyl-carrier protein] reductase: F1C79_05685, F1C79_05835, F1C79_06425, F1C79_09230, F1C79_09505, F1C79_10090, F1C79_11895, fabG, F1C79_20155, F1C79_24050, F1C79_30955.
8) 3-Hydroxypimeloyl-[acp] methyl ester <=> Enoylpimeloyl-[acp] methyl ester. 3-Hydroxypimeloyl-[acp] methyl ester <=> Enoylpimeloyl-[acp] methyl ester + H2O (R10121, EC 4.2.1.59). Catalysed by 3-hydroxyacyl-[acyl-carrier-protein] dehydratase: fabZ.
9) Enoylpimeloyl-[acp] methyl ester <=> Pimeloyl-[acyl-carrier protein] methyl ester. Enoylpimeloyl-[acp] methyl ester + NADPH + H+ <=> Pimeloyl-[acyl-carrier protein] methyl ester + NADP+ (R10122, EC 1.3.1.10). Catalysed by enoyl-[acyl-carrier protein] reductase I: F1C79_04180.
10) Pimeloyl-[acyl-carrier protein] methyl ester <=> Pimeloyl-[acyl-carrier protein]. Pimeloyl-[acyl-carrier protein] methyl ester + H2O <=> Pimeloyl-[acyl-carrier protein] + Methanol (R09725, EC 3.1.1.85). Catalysed by pimeloyl-[acyl-carrier protein] methyl ester esterase: F1C79_27190.

Riboflavin biosynthesis, plants and bacteria, GTP => riboflavin/FMN/FAD (module M00125, complete in this genome)
1) GTP <=> 2,5-Diamino-6-(5-phospho-D-ribosylamino)pyrimidin-4(3H)-one. GTP + 4 H2O <=> Formate + 2,5-Diamino-6-(5-phospho-D-ribosylamino)pyrimidin-4(3H)-one + 2 Orthophosphate (R00425, EC 3.5.4.25). Catalysed by GTP cyclohydrolase II: ribA (F1C79_28675); 3,4-dihydroxy 2-butanone 4-phosphate synthase / GTP cyclohydrolase II: F1C79_01005, ribB (F1C79_28640).
2) 2,5-Diamino-6-(5-phospho-D-ribosylamino)pyrimidin-4(3H)-one <=> 5-Amino-6-(5'-phosphoribosylamino)uracil. 2,5-Diamino-6-(5-phospho-D-ribosylamino)pyrimidin-4(3H)-one + H2O <=> 5-Amino-6-(5'-phosphoribosylamino)uracil + Ammonia (R03459, EC 3.5.4.26). Catalysed by diaminohydroxyphosphoribosylaminopyrimidine deaminase / 5-amino-6-(5-phosphoribosylamino)uracil reductase: ribD (F1C79_28630).
3) 5-Amino-6-(5'-phosphoribosylamino)uracil <=> 5-Amino-6-(5'-phospho-D-ribitylamino)uracil. 5-Amino-6-(5'-phospho-D-ribitylamino)uracil + NADP+ <=> 5-Amino-6-(5'-phosphoribosylamino)uracil + NADPH + H+ (R03458, EC 1.1.1.193). Catalysed by diaminohydroxyphosphoribosylaminopyrimidine deaminase / 5-amino-6-(5-phosphoribosylamino)uracil reductase: ribD.
4) 5-Amino-6-(5'-phospho-D-ribitylamino)uracil <=> 5-Amino-6-(1-D-ribitylamino)uracil. 5-Amino-6-(5'-phospho-D-ribitylamino)uracil + H2O <=> 5-Amino-6-(1-D-ribitylamino)uracil + Orthophosphate (R07280, EC 3.1.3.104). Catalysed by FMN hydrolase / 5-amino-6-(5-phospho-D-ribitylamino)uracil phosphatase: F1C79_23145.
5) New starting compound: D-Ribulose 5-phosphate <=> L-3,4-Dihydroxybutan-2-one 4-phosphate. D-Ribulose 5-phosphate <=> L-3,4-Dihydroxybutan-2-one 4-phosphate + Formate (R07281, EC 4.1.99.12). Catalysed by 3,4-dihydroxy 2-butanone 4-phosphate synthase / GTP cyclohydrolase II: F1C79_01005, ribB.
6) 5-Amino-6-(1-D-ribitylamino)uracil + L-3,4-Dihydroxybutan-2-one 4-phosphate <=> 6,7-Dimethyl-8-(D-ribityl)lumazine. 5-Amino-6-(1-D-ribitylamino)uracil + L-3,4-Dihydroxybutan-2-one 4-phosphate <=> 6,7-Dimethyl-8-(D-ribityl)lumazine + 2 H2O + Orthophosphate (R04457, EC 2.5.1.78). Catalysed by 6,7-dimethyl-8-ribityllumazine synthase: ribE (F1C79_28645).
7) 6,7-Dimethyl-8-(D-ribityl)lumazine <=> Riboflavin. 2 6,7-Dimethyl-8-(D-ribityl)lumazine <=> Riboflavin + 5-Amino-6-(1-D-ribitylamino)uracil (R00066, EC 2.5.1.9). Catalysed by riboflavin synthase: F1C79_28635.
8) Riboflavin <=> FMN. ATP + Riboflavin <=> ADP + FMN (R00549, EC 2.7.1.26). Catalysed by riboflavin kinase / FMN adenylyltransferase: ribF (F1C79_29850).
9) FMN <=> FAD. ATP + FMN <=> Diphosphate + FAD (R00161, EC 2.7.7.2). Catalysed by riboflavin kinase / FMN adenylyltransferase: ribF.

Methionine salvage pathway (module M00034, complete in this genome)
1) L-Methionine <=> S-Adenosyl-L-methionine. Orthophosphate + Diphosphate + S-Adenosyl-L-methionine <=> ATP + L-Methionine + H2O (R00177, EC 2.5.1.6). Catalysed by S-adenosylmethionine synthetase: F1C79_21635.
2) S-Adenosyl-L-methionine <=> S-Adenosylmethioninamine. S-Adenosyl-L-methionine + H+ <=> S-Adenosylmethioninamine + CO2 (R00178, EC 4.1.1.50). Catalysed by S-adenosylmethionine decarboxylase: speD (F1C79_28065).
3) S-Adenosylmethioninamine <=> 5'-Methylthioadenosine. S-Adenosylmethioninamine + Putrescine <=> 5'-Methylthioadenosine + Spermidine (R01920, EC 2.5.1.16). Catalysed by spermidine synthase: speE (F1C79_03690), speE (F1C79_11370).
4) 5'-Methylthioadenosine <=> 5-Methylthio-D-ribose. Reaction R01401. No gene is listed for this step.
5) 5-Methylthio-D-ribose <=> S-Methyl-5-thio-D-ribose 1-phosphate. Reaction R04143. No gene is listed for this step.
  Alternative to steps 4-5: 5'-Methylthioadenosine <=> S-Methyl-5-thio-D-ribose 1-phosphate. 5'-Methylthioadenosine + Orthophosphate <=> Adenine + S-Methyl-5-thio-D-ribose 1-phosphate (R01402, EC 2.4.2.28). Catalysed by purine-nucleoside/S-methyl-5'-thioadenosine phosphorylase / adenosine deaminase: pgeF (F1C79_29945).
6) S-Methyl-5-thio-D-ribose 1-phosphate <=> S-Methyl-5-thio-D-ribulose 1-phosphate (R04420, EC 5.3.1.23). Catalysed by methylthioribose-1-phosphate isomerase: mtnA (F1C79_02135).
7) S-Methyl-5-thio-D-ribulose 1-phosphate <=> 2,3-Diketo-5-methylthiopentyl-1-phosphate. S-Methyl-5-thio-D-ribulose 1-phosphate <=> 2,3-Diketo-5-methylthiopentyl-1-phosphate + H2O (R07392, EC 4.2.1.109). Catalysed by methylthioribulose-1-phosphate dehydratase: F1C79_03645, F1C79_11295.
8) 2,3-Diketo-5-methylthiopentyl-1-phosphate <=> 2-Hydroxy-3-keto-5-methylthiopentenyl-1-phosphate. Reaction R07393. No gene is listed for this step.
9) 2-Hydroxy-3-keto-5-methylthiopentenyl-1-phosphate <=> 1,2-Dihydroxy-5-(methylthio)pent-1-en-3-one. Reaction R07394. No gene is listed for this step.
  Alternative to steps 8-9: 2,3-Diketo-5-methylthiopentyl-1-phosphate <=> 1,2-Dihydroxy-5-(methylthio)pent-1-en-3-one. 2,3-Diketo-5-methylthiopentyl-1-phosphate + H2O <=> 1,2-Dihydroxy-5-(methylthio)pent-1-en-3-one + Orthophosphate (R07395, EC 3.1.3.77). Catalysed by enolase-phosphatase E1: mtnC (F1C79_03655).
10) 1,2-Dihydroxy-5-(methylthio)pent-1-en-3-one <=> 4-Methylthio-2-oxobutanoic acid. 1,2-Dihydroxy-5-(methylthio)pent-1-en-3-one + Oxygen <=> 4-Methylthio-2-oxobutanoic acid + Formate (R07364, EC 1.13.11.54). Catalysed by 1,2-dihydroxy-3-keto-5-methylthiopentene dioxygenase: F1C79_03650.
11) 4-Methylthio-2-oxobutanoic acid <=> L-Methionine. 4-Methylthio-2-oxobutanoic acid + L-Glutamate <=> L-Methionine + 2-Oxoglutarate (R07396, EC 2.6.1.57). Catalysed by aromatic-amino-acid transaminase: F1C79_14255.

Leucine degradation, leucine => acetoacetate + acetyl-CoA (module M00036, complete in this genome)
1) L-Leucine <=> 4-Methyl-2-oxopentanoate. L-Leucine + 2-Oxoglutarate <=> 4-Methyl-2-oxopentanoate + L-Glutamate (R01090, EC 2.6.1.42). Catalysed by branched-chain amino acid aminotransferase: F1C79_28915.
2) 4-Methyl-2-oxopentanoate + Enzyme N6-(lipoyl)lysine => [Dihydrolipoyllysine-residue (2-methylpropanoyl)transferase] S-(3-methylbutanoyl)dihydrolipoyllysine. 4-Methyl-2-oxopentanoate + Thiamin diphosphate <=> 3-Methyl-1-hydroxybutyl-ThPP + CO2 (R07601, EC 1.2.4.4). Catalysed by 2-oxoisovalerate dehydrogenase E1 component subunit alpha: F1C79_07870; 2-oxoisovalerate dehydrogenase E1 component subunit beta: F1C79_07865. Then: 3-Methyl-1-hydroxybutyl-ThPP + Enzyme N6-(lipoyl)lysine <=> [Dihydrolipoyllysine-residue (2-methylpropanoyl)transferase] S-(3-methylbutanoyl)dihydrolipoyllysine + Thiamin diphosphate (R07602, EC 1.2.4.4). Catalysed by 2-oxoisovalerate dehydrogenase E1 component subunit alpha: F1C79_07870; 2-oxoisovalerate dehydrogenase E1 component subunit beta: F1C79_07865.
3) [Dihydrolipoyllysine-residue (2-methylpropanoyl)transferase] S-(3-methylbutanoyl)dihydrolipoyllysine <=> 3-Methylbutanoyl-CoA + Enzyme N6-(dihydrolipoyl)lysine. 3-Methylbutanoyl-CoA + Enzyme N6-(dihydrolipoyl)lysine <=> CoA + [Dihydrolipoyllysine-residue (2-methylpropanoyl)transferase] S-(3-methylbutanoyl)dihydrolipoyllysine (R04097, EC 2.3.1.168). Catalysed by 2-oxoisovalerate dehydrogenase E2 component (dihydrolipoyl transacylase): F1C79_07860.
4) Enzyme N6-(dihydrolipoyl)lysine <=> Enzyme N6-(lipoyl)lysine. Reaction R07618 (lpdA), as in step 6 of module M00009.
5) From the product of step 3: 3-Methylbutanoyl-CoA <=> 3-Methylcrotonyl-CoA. 3-Methylbutanoyl-CoA + FAD <=> 3-Methylcrotonyl-CoA + FADH2 (R04095, EC 1.3.8.4, 1.3.8.7). Catalysed by acyl-CoA dehydrogenase: F1C79_04930, F1C79_09285, F1C79_09365, F1C79_11830, F1C79_11875, F1C79_12620, F1C79_21190, F1C79_24155; isovaleryl-CoA dehydrogenase: F1C79_04700.
6) 3-Methylcrotonyl-CoA <=> 3-Methylglutaconyl-CoA. ATP + 3-Methylcrotonyl-CoA + HCO3- <=> ADP + Orthophosphate + 3-Methylglutaconyl-CoA (R04138, EC 6.4.1.4). Catalysed by 3-methylcrotonyl-CoA carboxylase alpha subunit: F1C79_04685; 3-methylcrotonyl-CoA carboxylase beta subunit: F1C79_04695.
7) 3-Methylglutaconyl-CoA <=> (S)-3-Hydroxy-3-methylglutaryl-CoA. (S)-3-Hydroxy-3-methylglutaryl-CoA <=> 3-Methylglutaconyl-CoA + H2O (R02085, EC 4.2.1.18). Catalysed by methylglutaconyl-CoA hydratase: F1C79_04690.
8) (S)-3-Hydroxy-3-methylglutaryl-CoA <=> Acetoacetate. (S)-3-Hydroxy-3-methylglutaryl-CoA <=> Acetyl-CoA + Acetoacetate (R01360, EC 4.1.3.4). Catalysed by hydroxymethylglutaryl-CoA lyase: F1C79_04680.

Ubiquinone biosynthesis, prokaryotes, chorismate (+ polyprenyl-PP) => ubiquinol (module M00117, complete in this genome)
1) Chorismate <=> 4-Hydroxybenzoate. 4-Hydroxybenzoate + Pyruvate <=> Chorismate (R01302, EC 4.1.3.40). Catalysed by chorismate lyase: F1C79_23485.
2) 4-Hydroxybenzoate + all-trans-Polyprenyl diphosphate <=> 4-Hydroxy-3-polyprenylbenzoate. all-trans-Polyprenyl diphosphate + 4-Hydroxybenzoate <=> 4-Hydroxy-3-polyprenylbenzoate + Diphosphate (R05000, EC 2.5.1.39). Catalysed by 4-hydroxybenzoate polyprenyltransferase: F1C79_23490.
3) 4-Hydroxy-3-polyprenylbenzoate <=> 2-Polyprenylphenol. 2-Polyprenylphenol + CO2 <=> 4-Hydroxy-3-polyprenylbenzoate (R04985, EC 4.1.1.98). Catalysed by 4-hydroxy-3-polyprenylbenzoate decarboxylase: ubiD (F1C79_26205); flavin prenyltransferase: F1C79_29385.
4) 2-Polyprenylphenol <=> 2-Polyprenyl-6-hydroxyphenol. 2-Polyprenylphenol + NADPH + H+ + Oxygen <=> 2-Polyprenyl-6-hydroxyphenol + NADP+ + H2O (R08768, EC 1.14.13.240). Catalysed by 2-polyprenylphenol 6-hydroxylase: F1C79_26335.
5) 2-Polyprenyl-6-hydroxyphenol <=> 2-Polyprenyl-6-methoxyphenol. 2-Polyprenyl-6-hydroxyphenol + S-Adenosyl-L-methionine <=> 2-Polyprenyl-6-methoxyphenol + S-Adenosyl-L-homocysteine (R08769, EC 2.1.1.222). Catalysed by 2-polyprenyl-6-hydroxyphenyl methylase / 3-demethylubiquinone-9 3-methyltransferase: ubiG (F1C79_02125).
6) 2-Polyprenyl-6-methoxyphenol <=> 2-Methoxy-6-all-trans-polyprenyl-1,4-benzoquinol. 2-Polyprenyl-6-methoxyphenol + Oxygen <=> 2-Methoxy-6-all-trans-polyprenyl-1,4-benzoquinol + H2O (R12658, EC 1.14.13.-). Catalysed by 2-octaprenyl-6-methoxyphenol hydroxylase: ubiH (F1C79_26325).
7) 2-Methoxy-6-all-trans-polyprenyl-1,4-benzoquinol <=> 5-Methoxy-2-methyl-3-(all-trans-polyprenyl)benzene-1,4-diol. S-Adenosyl-L-methionine + 2-Methoxy-6-all-trans-polyprenyl-1,4-benzoquinol <=> S-Adenosyl-L-homocysteine + 5-Methoxy-2-methyl-3-(all-trans-polyprenyl)benzene-1,4-diol (R09737, EC 2.1.1.201). Catalysed by demethylmenaquinone methyltransferase / 2-methoxy-6-polyprenyl-1,4-benzoquinol methylase: ubiE (F1C79_26910).
8) 5-Methoxy-2-methyl-3-(all-trans-polyprenyl)benzene-1,4-diol <=> 3-Demethylubiquinol. 5-Methoxy-2-methyl-3-(all-trans-polyprenyl)benzene-1,4-diol + Reduced acceptor + Oxygen <=> 3-Demethylubiquinol + Acceptor + H2O (R12067, EC 1.14.99.60). Catalysed by 3-demethoxyubiquinol 3-hydroxylase: coq7 (F1C79_28075).
9) 3-Demethylubiquinol <=> Ubiquinol. S-Adenosyl-L-methionine + 3-Demethylubiquinol <=> S-Adenosyl-L-homocysteine + Ubiquinol (R12657, EC 2.1.1.64). Catalysed by 2-polyprenyl-6-hydroxyphenyl methylase / 3-demethylubiquinone-9 3-methyltransferase: ubiG.

Lysine degradation, bacteria, L-lysine => glutarate => succinate/acetyl-CoA (module M00957, complete in this genome)
1) L-Lysine <=> 5-Aminopentanamide. L-Lysine + Oxygen <=> 5-Aminopentanamide + CO2 + H2O (R00449, EC 1.13.12.2). Catalysed by lysine 2-monooxygenase: F1C79_05860.
2) 5-Aminopentanamide <=> 5-Aminopentanoate. 5-Aminopentanamide + H2O <=> 5-Aminopentanoate + Ammonia (R02273, EC 3.5.1.30). Catalysed by 5-aminopentanamidase: F1C79_05855, F1C79_23835.
3) 5-Aminopentanoate <=> 5-Oxopentanoate. 5-Aminopentanoate + 2-Oxoglutarate <=> 5-Oxopentanoate + L-Glutamate (R02274, EC 2.6.1.48). Catalysed by 5-aminovalerate/4-aminobutyrate aminotransferase: gabT (F1C79_26060).
4) 5-Oxopentanoate <=> Glutarate. 5-Oxopentanoate + NAD+ + H2O <=> Glutarate + NADH + H+ (R02401, EC 1.2.1.20). Catalysed by succinate-semialdehyde dehydrogenase / glutarate-semialdehyde dehydrogenase: F1C79_18830, gabD (F1C79_26055).
5) Glutarate + 2-Oxoglutarate <=> (S)-2-Hydroxyglutarate + Succinate. Reaction R12216. No gene is listed for this step.
6) (S)-2-Hydroxyglutarate <=> 2-Oxoglutarate. Reaction R12217. No gene is listed for this step.
7) From the product of step 4: Glutarate <=> Glutaryl-CoA. Glutarate + Succinyl-CoA <=> Glutaryl-CoA + Succinate (R13035, EC 2.8.3.-). Catalysed by glutaryl-CoA transferase: F1C79_07380, F1C79_09375, F1C79_21720.
8) Glutaryl-CoA <=> Crotonoyl-CoA. Glutaryl-CoA + Electron-transferring flavoprotein <=> Crotonoyl-CoA + Reduced electron-transferring flavoprotein + CO2 (R02488, EC 1.3.8.6). Catalysed by glutaryl-CoA dehydrogenase: F1C79_21715.
9) Crotonoyl-CoA <=> (S)-3-Hydroxybutanoyl-CoA. Reaction R03026 (F1C79_07365, F1C79_07980, F1C79_03795, fadB), as in step 26 of module M00087.
10) (S)-3-Hydroxybutanoyl-CoA <=> Acetoacetyl-CoA. Reaction R01975 (F1C79_03795, fadB, F1C79_08810, F1C79_24930), as in step 27 of module M00087.
11) Acetoacetyl-CoA <=> Acetyl-CoA. Reaction R00238 (F1C79_03790, F1C79_04915, F1C79_08040, F1C79_08815, F1C79_11855, F1C79_18485, F1C79_19580, F1C79_20150, fadA, F1C79_15130), as in step 28 of module M00087.

Deoxyribonucleotide biosynthesis, ADP/GDP/CDP/UDP => dATP/dGTP/dCTP/dUTP (module M00053, complete in this genome)
1) ADP <=> dADP. dADP + Thioredoxin disulfide + H2O <=> Thioredoxin + ADP (R02017, EC 1.17.4.1). Catalysed by ribonucleoside-diphosphate reductase alpha chain: F1C79_25545; ribonucleoside-diphosphate reductase beta chain: F1C79_02765.
2) dADP <=> dATP. ATP + dADP <=> ADP + dATP (R01137, EC 2.7.4.6). Catalysed by nucleoside-diphosphate kinase: F1C79_17130.
3) New starting compound: GDP <=> dGDP. dGDP + Thioredoxin disulfide + H2O <=> GDP + Thioredoxin (R02019, EC 1.17.4.1). Catalysed by ribonucleoside-diphosphate reductase alpha chain: F1C79_25545; ribonucleoside-diphosphate reductase beta chain: F1C79_02765.
4) dGDP <=> dGTP. ATP + dGDP <=> ADP + dGTP (R01857, EC 2.7.4.6). Catalysed by nucleoside-diphosphate kinase: F1C79_17130.
5) New starting compound: CDP <=> dCDP. dCDP + Thioredoxin disulfide + H2O <=> Thioredoxin + CDP (R02024, EC 1.17.4.1). Catalysed by ribonucleoside-diphosphate reductase alpha chain: F1C79_25545; ribonucleoside-diphosphate reductase beta chain: F1C79_02765.
6) dCDP <=> dCTP. ATP + dCDP <=> ADP + dCTP (R02326, EC 2.7.4.6). Catalysed by nucleoside-diphosphate kinase: F1C79_17130.
7) New starting compound: UDP <=> dUDP. dUDP + Thioredoxin disulfide + H2O <=> Thioredoxin + UDP (R02018, EC 1.17.4.1). Catalysed by ribonucleoside-diphosphate reductase alpha chain: F1C79_25545; ribonucleoside-diphosphate reductase beta chain: F1C79_02765.
8) dUDP <=> dUTP. ATP + dUDP <=> ADP + dUTP (R02331, EC 2.7.4.6). Catalysed by nucleoside-diphosphate kinase: F1C79_17130.

Benzoate degradation, benzoate => catechol / methylbenzoate => methylcatechol (module M00551, complete in this genome)
1) Benzoate <=> (1R,6S)-1,6-Dihydroxycyclohexa-2,4-diene-1-carboxylate. Benzoate + NADH + H+ + Oxygen <=> (1R,6S)-1,6-Dihydroxycyclohexa-2,4-diene-1-carboxylate + NAD+ (R05621, EC 1.14.12.10). Catalysed by benzoate/toluate 1,2-dioxygenase subunit alpha: benA (F1C79_04585); benzoate/toluate 1,2-dioxygenase subunit beta: benB (F1C79_04590); benzoate/toluate 1,2-dioxygenase reductase component: F1C79_04595.
2) (1R,6S)-1,6-Dihydroxycyclohexa-2,4-diene-1-carboxylate <=> Catechol. (1R,6S)-1,6-Dihydroxycyclohexa-2,4-diene-1-carboxylate + NAD+ <=> Catechol + NADH + CO2 + H+ (R00813, EC 1.3.1.25). Catalysed by dihydroxycyclohexadiene carboxylate dehydrogenase: F1C79_04600.
3) New starting compound: Toluate <=> cis-1,2-Dihydroxy-4-methylcyclohexa-3,5-diene-1-carboxylate. Toluate + Oxygen + NADH + H+ <=> cis-1,2-Dihydroxy-4-methylcyclohexa-3,5-diene-1-carboxylate + NAD+ (R05290, EC 1.14.12.-). Catalysed by benzoate/toluate 1,2-dioxygenase subunit alpha: benA; benzoate/toluate 1,2-dioxygenase subunit beta: benB; benzoate/toluate 1,2-dioxygenase reductase component: F1C79_04595.
4) cis-1,2-Dihydroxy-4-methylcyclohexa-3,5-diene-1-carboxylate <=> 4-Methylcatechol. cis-1,2-Dihydroxy-4-methylcyclohexa-3,5-diene-1-carboxylate + NAD+ <=> 4-Methylcatechol + CO2 + NADH + H+ (R05292, EC 1.3.1.67). Catalysed by dihydroxycyclohexadiene carboxylate dehydrogenase: F1C79_04600.
5) New starting compound: o-Toluate <=> 1,2-Dihydroxy-6-methylcyclohexa-3,5-dienecarboxylate. o-Toluate + Oxygen + NADH + H+ <=> 1,2-Dihydroxy-6-methylcyclohexa-3,5-dienecarboxylate + NAD+ (R05428, EC 1.14.12.-). Catalysed by benzoate/toluate 1,2-dioxygenase subunit alpha: benA; benzoate/toluate 1,2-dioxygenase subunit beta: benB; benzoate/toluate 1,2-dioxygenase reductase component: F1C79_04595.
6) 1,2-Dihydroxy-6-methylcyclohexa-3,5-dienecarboxylate <=> 2,3-Dihydroxytoluene. 1,2-Dihydroxy-6-methylcyclohexa-3,5-dienecarboxylate + NAD+ <=> 2,3-Dihydroxytoluene + NADH + CO2 + H+ (R05314, EC 1.3.1.68). Catalysed by dihydroxycyclohexadiene carboxylate dehydrogenase: F1C79_04600.
7) New starting compound: m-Methylbenzoate <=> 1,6-Dihydroxy-5-methylcyclohexa-2,4-dienecarboxylate. m-Methylbenzoate + NADH + Oxygen + H+ <=> 1,6-Dihydroxy-5-methylcyclohexa-2,4-dienecarboxylate + NAD+ (R05665, EC 1.14.12.-). Catalysed by benzoate/toluate 1,2-dioxygenase subunit alpha: benA; benzoate/toluate 1,2-dioxygenase subunit beta: benB; benzoate/toluate 1,2-dioxygenase reductase component: F1C79_04595.
8) 1,6-Dihydroxy-5-methylcyclohexa-2,4-dienecarboxylate <=> 2,3-Dihydroxytoluene. 1,6-Dihydroxy-5-methylcyclohexa-2,4-dienecarboxylate + NAD+ <=> 2,3-Dihydroxytoluene + CO2 + NADH + H+ (R05309, EC 1.3.1.-). Catalysed by dihydroxycyclohexadiene carboxylate dehydrogenase: F1C79_04600.

Ubiquinone biosynthesis, O2-independent, prokaryotes, chorismate (+ polyprenyl-PP) => ubiquinol (module M00989, complete in this genome)
1) Chorismate <=> 4-Hydroxybenzoate. Reaction R01302 (F1C79_23485), as in step 1 of module M00117.
2) 4-Hydroxybenzoate + all-trans-Polyprenyl diphosphate <=> 4-Hydroxy-3-polyprenylbenzoate. Reaction R05000 (F1C79_23490), as in step 2 of module M00117.
3) 4-Hydroxy-3-polyprenylbenzoate <=> 2-Polyprenylphenol. Reaction R04985 (ubiD, F1C79_29385), as in step 3 of module M00117.
4) 2-Polyprenylphenol <=> 2-Polyprenyl-6-hydroxyphenol. 2-Polyprenylphenol + Prephenate + Acceptor <=> 2-Polyprenyl-6-hydroxyphenol + Phenylpyruvate + CO2 + Reduced acceptor (R13439, EC 1.97.1.15). Catalysed by 2-(all-trans-polyprenyl)phenol 6-hydroxylase (prephenate) UbiU: F1C79_17880; 2-(all-trans-polyprenyl)phenol 6-hydroxylase (prephenate) UbiV: F1C79_17875.
5) 2-Polyprenyl-6-hydroxyphenol <=> 2-Polyprenyl-6-methoxyphenol. Reaction R08769 (ubiG), as in step 5 of module M00117.
6) 2-Polyprenyl-6-methoxyphenol <=> 2-Methoxy-6-all-trans-polyprenyl-1,4-benzoquinol. 2-Polyprenyl-6-methoxyphenol + Prephenate + Acceptor <=> 2-Methoxy-6-all-trans-polyprenyl-1,4-benzoquinol + Phenylpyruvate + CO2 + Reduced acceptor (R13440, EC 1.97.1.15). Catalysed by 2-(all-trans-polyprenyl)phenol 6-hydroxylase (prephenate) UbiU: F1C79_17880; 2-(all-trans-polyprenyl)phenol 6-hydroxylase (prephenate) UbiV: F1C79_17875.
7) 2-Methoxy-6-all-trans-polyprenyl-1,4-benzoquinol <=> 5-Methoxy-2-methyl-3-(all-trans-polyprenyl)benzene-1,4-diol. Reaction R09737 (ubiE), as in step 7 of module M00117.
8) 5-Methoxy-2-methyl-3-(all-trans-polyprenyl)benzene-1,4-diol <=> 3-Demethylubiquinol. 5-Methoxy-2-methyl-3-(all-trans-polyprenyl)benzene-1,4-diol + Prephenate + Acceptor <=> 3-Demethylubiquinol + Phenylpyruvate + CO2 + Reduced acceptor (R13441, EC 1.97.1.15). Catalysed by 2-(all-trans-polyprenyl)phenol 6-hydroxylase (prephenate) UbiU: F1C79_17880; 2-(all-trans-polyprenyl)phenol 6-hydroxylase (prephenate) UbiV: F1C79_17875.
9) 3-Demethylubiquinol <=> Ubiquinol. Reaction R12657 (ubiG), as in step 9 of module M00117.

PreQ1 biosynthesis, GTP => 7-Aminomethyl-7-deazaguanine (module M00988, complete in this genome)
1) GTP <=> Formamidopyrimidine nucleoside triphosphate. GTP + H2O <=> Formamidopyrimidine nucleoside triphosphate (R00428, EC 3.5.4.16). Catalysed by GTP cyclohydrolase IA: folE (F1C79_03590), folE (F1C79_18310); GTP cyclohydrolase IB: F1C79_25630.
2) Formamidopyrimidine nucleoside triphosphate <=> 2,5-Diaminopyrimidine nucleoside triphosphate. Formamidopyrimidine nucleoside triphosphate + H2O <=> 2,5-Diaminopyrimidine nucleoside triphosphate + Formate (R05046, EC 3.5.4.16). Catalysed by GTP cyclohydrolase IA: folE; GTP cyclohydrolase IB: F1C79_25630.
3) 2,5-Diaminopyrimidine nucleoside triphosphate <=> 2,5-Diamino-6-(5'-triphosphoryl-3',4'-trihydroxy-2'-oxopentyl)-amino-4-oxopyrimidine (R05048, EC 3.5.4.16). Catalysed by GTP cyclohydrolase IA: folE; GTP cyclohydrolase IB: F1C79_25630.
4) 2,5-Diamino-6-(5'-triphosphoryl-3',4'-trihydroxy-2'-oxopentyl)-amino-4-oxopyrimidine <=> 7,8-Dihydroneopterin 3'-triphosphate. 7,8-Dihydroneopterin 3'-triphosphate + H2O <=> 2,5-Diamino-6-(5'-triphosphoryl-3',4'-trihydroxy-2'-oxopentyl)-amino-4-oxopyrimidine (R04639, EC 3.5.4.16). Catalysed by GTP cyclohydrolase IA: folE; GTP cyclohydrolase IB: F1C79_25630.
5) 7,8-Dihydroneopterin 3'-triphosphate <=> 6-Carboxy-5,6,7,8-tetrahydropterin. 7,8-Dihydroneopterin 3'-triphosphate + H2O <=> 6-Carboxy-5,6,7,8-tetrahydropterin + Acetaldehyde + Triphosphate (R09959, EC 4.1.2.50). Catalysed by 6-pyruvoyltetrahydropterin/6-carboxytetrahydropterin synthase: queD (F1C79_10030).
6) 6-Carboxy-5,6,7,8-tetrahydropterin <=> 7-Carboxy-7-carbaguanine. 6-Carboxy-5,6,7,8-tetrahydropterin <=> 7-Carboxy-7-carbaguanine + Ammonia (R10002, EC 4.3.99.3). Catalysed by 7-carboxy-7-deazaguanine synthase: queE (F1C79_16110).
7) 7-Carboxy-7-carbaguanine <=> 7-Cyano-7-carbaguanine. 2 ATP + Ammonia + 7-Carboxy-7-carbaguanine <=> 2 AMP + 2 Diphosphate + 7-Cyano-7-carbaguanine (R09978, EC 6.3.4.20). Catalysed by 7-cyano-7-deazaguanine synthase: queC (F1C79_16105).
8) 7-Cyano-7-carbaguanine <=> 7-Aminomethyl-7-carbaguanine. 7-Aminomethyl-7-carbaguanine + 2 NADP+ <=> 7-Cyano-7-carbaguanine + 2 NADPH + 2 H+ (R07605, EC 1.7.1.13). Catalysed by 7-cyano-7-deazaguanine reductase: queF (F1C79_12850).

Methylcitrate cycle (module M00982, complete in this genome)
1) Oxaloacetate + Propanoyl-CoA <=> 2-Methylcitrate. 2-Methylcitrate + CoA <=> Propanoyl-CoA + Oxaloacetate + H2O (R00931, EC 2.3.3.5). Catalysed by 2-methylcitrate synthase: prpC.
2) 2-Methylcitrate <=> 2-Methyl-trans-aconitate. 2-Methylcitrate <=> 2-Methyl-trans-aconitate + H2O (R11263, EC 4.2.1.117). Catalysed by 2-methylcitrate dehydratase (2-methyl-trans-aconitate forming): acnD (F1C79_29430).
3) 2-Methyl-trans-aconitate <=> (Z)-But-2-ene-1,2,3-tricarboxylate (R11264, EC 5.3.3.-). Catalysed by 2-methylaconitate isomerase: prpF (F1C79_29425).
4) (Z)-But-2-ene-1,2,3-tricarboxylate <=> (2S,3R)-3-Hydroxybutane-1,2,3-tricarboxylate. (2S,3R)-3-Hydroxybutane-1,2,3-tricarboxylate <=> (Z)-But-2-ene-1,2,3-tricarboxylate + H2O (R04425, EC 4.2.1.99). Catalysed by aconitate hydratase 2 / 2-methylisocitrate dehydratase: acnB; aconitate hydratase A / 2-methylisocitrate dehydratase: acnA.
5) (2S,3R)-3-Hydroxybutane-1,2,3-tricarboxylate <=> Succinate. (2S,3R)-3-Hydroxybutane-1,2,3-tricarboxylate <=> Pyruvate + Succinate (R00409, EC 4.1.3.30). Catalysed by isocitrate/methylisocitrate lyase: F1C79_09890; methylisocitrate lyase: prpB (F1C79_29440).
6) Succinate <=> Fumarate. Reaction R02164 (F1C79_05170, F1C79_05175, sdhC, sdhD), as in step 8 of module M00009.
7) Fumarate <=> (S)-Malate. Reaction R01082 (F1C79_18735, F1C79_15035, F1C79_30540), as in step 9 of module M00009.
8) (S)-Malate <=> Oxaloacetate. Reaction R00361 (mqo), as in step 10 of module M00009.
